AGORA2 Staphylococcus aureus subsp aureus M876: Propanoate metabolism
Organism: Staphylococcus aureus subsp aureus M876
5 reactions and 7 genes.

1. Acetoacetyl Coenzyme A:Acetate Coa-Transferase (AACOAT), EC 6.2.1.16
   Acetoacetate + ATP + CoA => Acetoacetyl-CoA + AMP + Diphosphate  (cytosol)
   Genes: unknown gene and (SAEG_RS07970 or SAEG_RS07745 or SAEG_RS09535)

2. 2-Oxobutanoate formate lyase (OBTFL), EC 2.3.1.54
   2-Oxobutanoate + CoA => Formate + Propanoyl-CoA  (cytosol)
   Genes: SAEG_RS07930

3. Phosphate acetyltransferase (PTA2), EC 2.3.1.8
   phosphate + Propanoyl-CoA => CoA + Propanoyl phosphate  (cytosol)
   Genes: SAEG_RS09600

4. Propionate kinase (PPAKr), EC 2.7.2.1
   ADP + Propanoyl phosphate <=> ATP + Propionate  (cytosol)
   Genes: SAEG_RS15075

5. Acetate Coenzyme A Ligase (ADP-Forming) (ACCOAL), EC 6.2.1.13
   ATP + CoA + Propionate => ADP + phosphate + Propanoyl-CoA  (cytosol)
   Genes: SAEG_RS15185 and unknown gene